1637511.0 (lanl/friendlyNets): Valine, leucine and isoleucine biosynthesis
Organism: Bacteroides sp. N54.MGS-20
12 reactions and 9 genes.
The model file names no subsystems; reactions are grouped by the subsystem or pathway that their identifiers have in BiGG, VMH, KEGG or MetaCyc, so a group may be only a fragment of its pathway.

1. acetyl-CoA:3-methyl-2-oxobutanoate C-acetyltransferase (thioester-hydrolysing, carboxymethyl-forming), EC 2.3.3.13, 4.1.3.12
   H2O + Acetyl-CoA + 3-Methyl-2-oxobutanoate -> 2-Isopropylmalate + CoA + H+  (cytosol)
   Genes: WP_122143658.1

2. 2-Isopropylmalate hydro-lyase, EC 4.2.1.33
   2-Isopropylmalate <-> H2O + 2-Isopropylmaleate  (cytosol)
   Genes: (WP_005780891.1 and WP_122143657.1) or WP_122143657.1 or WP_005780891.1

3. 3-Isopropylmalate hydro-lyase, EC 4.2.1.33
   3-Isopropylmalate <-> 2-Isopropylmaleate + H2O  (cytosol)
   Genes: (WP_005780891.1 and WP_122143657.1) or WP_122143657.1 or WP_005780891.1

4. 3-Isopropylmalate:NAD+ oxidoreductase, EC 1.1.1.85
   NAD + 3-Isopropylmalate <-> 2-isopropyl-3-oxosuccinate + NADH + H+  (cytosol)
   Genes: WP_005807868.1

5. 2-Oxo-4-methyl-3-carboxypentanoate decarboxylation
   H+ + 2-isopropyl-3-oxosuccinate -> CO2 + 4MOP  (cytosol)

6. (2R,3S)-3-methylmalate:NAD+ oxidoreductase, EC 1.1.1.85
   NADH + CO2 + 2-Oxobutyrate <-> D-erythro-3-Methylmalate + NAD  (cytosol)
   Genes: WP_005807868.1

7. (R)-2,3-Dihydroxy-3-methylbutanoate:NADP+ oxidoreductase (isomerizing), EC 1.1.1.86
   NADP + 2,3-Dihydroxy-isovalerate <-> 2-Oxo-3-hydroxyisovalerate + NADPH + H+  (cytosol)
   Genes: WP_005808312.1

8. rxn05109, EC 2.3.1.182
   H2O + Pyruvate + Acetyl-CoA -> D-Citramalate + CoA + H+  (cytosol)
   Genes: WP_005821377.1

9. pyruvate:2-oxobutanoate acetaldehydetransferase (decarboxylating), EC 2.2.1.6
   Pyruvate + H+ + 2-Oxobutyrate -> 2-Aceto-2-hydroxybutanoate + CO2  (cytosol)
   Genes: WP_122142479.1 or WP_005808314.1

10. (S)-2-Aceto-2-hydroxybutanoate:NADP+ oxidoreductase (isomerizing), EC 1.1.1.86, 5.4.99.3
   2-Aceto-2-hydroxybutanoate -> (R)-3-Hydroxy-3-methyl-2-oxopentanoate  (cytosol)

11. (R)-2,3-Dihydroxy-3-methylpentanoate:NADP+ oxidoreductase (isomerizing), EC 1.1.1.86
   NADPH + H+ + (R)-3-Hydroxy-3-methyl-2-oxopentanoate -> NADP + 2,3-Dihydroxy-3-methylvalerate  (cytosol)

12. (R)-2,3-Dihydroxy-3-methylpentanoate hydro-lyase, EC 4.2.1.9
   2,3-Dihydroxy-3-methylvalerate -> H2O + 3MOP  (cytosol)
   Genes: WP_122142478.1

Genes: WP_122143658.1, WP_005780891.1, WP_122143657.1, WP_005807868.1, WP_122142478.1, WP_005808312.1, WP_005821377.1, WP_122142479.1, WP_005808314.1